De Novo Triacylglycerol Biosynthesis TG(i-20:0/a-17:0/17:0) (SMP0040278, PW041182)

Organism: Homo sapiens
Category: Metabolic

Summary
A triglyceride (TG, triacylglycerol, TAG, or triacylglyceride) is an ester derived from glycerol and three fatty acids. Triglycerides are the main constituents of body fat in humans and other animals, as well as vegetable fat. They are also present in the blood to enable the bidirectional transference of adipose fat and blood glucose from the liver, and are a major component of human skin oils. (Wikipedia) De novo biosynthesis of triglycerides is also known as the phosphatidic acid pathway, and it is mainly associated with the liver and adipose tissue. All membrane-localized enzymes are coloured dark green in the image. First, dihydroxyacetone phosphate (or glycerone phosphate) from glycolysis is used by the cytosolic enzyme glycerol-3-phosphate dehydrogenase [NAD(+)] to synthesize sn-glycerol 3-phosphate. Second, the mitochondrial outer membrane enzyme glycerol-3-phosphate acyltransferase esterifies an acyl-group to the sn-1 position of sn-glycerol 3-phosphate to form 1-acyl-sn-glycerol 3-phosphate (lysophosphatidic acid or LPA). The next three steps are localized to the endoplasmic reticulum membrane. The enzyme 1-acyl-sn-glycerol-3-phosphate acyltransferase converts LPA into phosphatidic acid (1,2-diacyl-sn-glycerol 3-phosphate) by esterifying an acyl-group to the sn-2 position of the glycerol backbone. Next, magnesium-dependent phosphatidate phosphatase catalyzes the conversion of phosphatidic acid into diacylglycerol. Last, the enzyme diacylglycerol O-acyltransferase synthesizes triacylglycerol from diacylglycerol and a fatty acyl-CoA.

Reactions and transport
1. NADH + Dihydroxyacetone phosphate + Hydrogen Ion => NAD + Glycerol 3-phosphate; enzyme: Glycerol-3-phosphate dehydrogenase [NAD(+)], cytoplasmic (GPD1)
2. Isoeicosanoyl-CoA + Glycerol 3-phosphate => Coenzyme A + LPA(i-20:0/0:0); enzyme: Glycerol-3-phosphate acyltransferase 1, mitochondrial (GPAM)
3. Anteisoheptadecanoyl-CoA + LPA(i-20:0/0:0) => Coenzyme A + PA(i-20:0/a-17:0); enzyme: 1-acyl-sn-glycerol-3-phosphate acyltransferase alpha (AGPAT1)
4. Water + PA(i-20:0/a-17:0) => DG(i-20:0/a-17:0/0:0) + Phosphate; enzyme: Phosphatidate phosphatase LPIN1 (LPIN1)
5. Heptadecanoyl-CoA + DG(i-20:0/a-17:0/0:0) => Coenzyme A + TG(i-20:0/a-17:0/17:0); enzyme: Diacylglycerol O-acyltransferase 1 (DGAT1)

Linked pathways
Glycolysis via Dihydroxyacetone phosphate

Proteins
Glycerol-3-phosphate acyltransferase 1, mitochondrial (GPAM, Q9HCL2); Glycerol-3-phosphate dehydrogenase [NAD(+)], cytoplasmic (GPD1, P21695); 1-acyl-sn-glycerol-3-phosphate acyltransferase alpha (AGPAT1, Q99943); Diacylglycerol O-acyltransferase 1 (DGAT1, O75907); Phosphatidate phosphatase LPIN1 (LPIN1, Q14693)

Metabolites
Anteisoheptadecanoyl-CoA; Coenzyme A; DG(i-20:0/a-17:0/0:0); Dihydroxyacetone phosphate; Glycerol 3-phosphate; Heptadecanoyl-CoA; Hydrogen Ion; Isoeicosanoyl-CoA; LPA(i-20:0/0:0); NAD; NADH; PA(i-20:0/a-17:0); Phosphate; TG(i-20:0/a-17:0/17:0); Water

References
PMID 18238778, PMID 21873652, PMID 16214399, PMID 8944226, PMID 24549054, PMID 7772607, PMID 14702039, PMID 17974005